Path2Models BMID000000141795: Taurine and hypotaurine metabolism
Organism: Thermococcus gammatolerans (strain DSM 15229 / JCM 11827 / EJ3)
1 reaction and 7 genes.
The model assigns no subsystems; reactions are grouped by the KEGG pathway of their KEGG reaction, so a group may be only a fragment of its pathway. Arrows are two-way because the pipeline did not curate directions.

1. L-glutamate:NAD+ oxidoreductase (deaminating) (MNXR32818_i), EC 1.4.1.2, 1.4.1.3, 1.4.1.4
   H2O + NAD(+) + L-glutamate ⇌ H(+) + NADH(2-) + NH4(+) + 2-oxoglutarate  (intracellular)
   Genes: TGAM_1822 or TGAM_1823 or TGAM_RS00355 [TGAM_0070] or gltA [TGAM_0401] or gltA [TGAM_0896] or TGAM_RS05185 [TGAM_1019] or TGAM_RS08050 [TGAM_1590] or TGAM_RS09305 [TGAM_1838]